Glycerophospholipid metabolism in Escherichia coli KTE98 (part 1 of 2)
Subsystem of AGORA2 Escherichia coli KTE98, a genome-scale metabolic model of Escherichia coli KTE98, version 2.01. It holds 204 reactions and 72 genes.

1. 2-Acyl-1-(1-alkenyl)-sn-glycero-3-phosphate hydrolase (AAGPH)
   2-Acyl-1-(1-Alkenyl)-Sn-Glycero-3-Phosphate + H2O ⇌ 1-Alkenyl-2-acylglycerol + 2 H+ + phosphate  (cytosol)
   Genes: WP_001298457.1

2. CDPcholine:1-alkenyl-2-acylglycerol cholinephosphotransferase (AAGCPT)
   1-Alkenyl-2-acylglycerol + CDPcholine ⇌ Choline plasmalogen + CMP + H+  (cytosol)
   Genes: WP_001333061.1

3. Acetyl-CoA:1-alkyl-sn-glycero-3-phosphate 2-O-acetyltransferase (AGPAT)
   1-alkyl-sn-glycerol 3-phosphate(1-) + Acetyl-CoA + H+ ⇌ 2-Acetyl-1-alkyl-sn-glycero-3-phosphate + CoA  (cytosol)
   Genes: WP_001571523.1 or A1WI_RS05300

4. 14-methyl-hexa-decanoyl-ACP[acyl-carrier-protein] transferase (AIHPDCOATA), EC 2.3.1.180
   14-methyl-hexa-decanoyl-ACP + CoA ⇌ acyl carrier protein + fa12coa,Anteiso-C17:0 CoA Anteisoheptadecanoyl-CoA  (cytosol)
   Genes: A1WI_RS08510

5. 2-methylbutanoyl-CoA[acyl-carrier-protein] transferase (2MBCOATA), EC 2.3.1.180
   2-methylbutanoyl-CoA(4-) + acyl carrier protein ⇌ 2-methylbutanoyl-ACP,2-methylbutyryl-ACP + CoA  (cytosol)
   Genes: A1WI_RS08510

6. 12-methyl-tetra-decanoyl-ACP[acyl-carrier-protein] transferase (AIPDCOATA), EC 2.3.1.180
   12-methyl-tetra-decanoyl-ACP + CoA ⇌ acyl carrier protein + fa4coa,Anteiso-C15:0 CoA Anteisopentadecanoyl-CoA  (cytosol)
   Genes: A1WI_RS08510

7. 2-methylpropionyl-CoA[acyl-carrier-protein] transferase (IBCOATA), EC 2.3.1.180
   acyl carrier protein + isobutyryl-CoA(4-) ⇌ 2-methylpropionyl-ACP,isobutyryl-ACP + CoA  (cytosol)
   Genes: A1WI_RS08510

8. 14-methyl-pentadecanoyl-ACP[acyl-carrier-protein] transferase (IHDCOATA), EC 2.3.1.180
   14-methyl-pentadecanoyl-ACP + CoA ⇌ acyl carrier protein + fa6coa,Iso-C16:0 CoA Isohexadecanoyl-CoA  (cytosol)
   Genes: A1WI_RS08510

9. 15-methyl-hexa-decanoyl-ACP[acyl-carrier-protein] transferase (IHPDCOATA), EC 2.3.1.180
   15-methyl-hexa-decanoyl-ACP + CoA ⇌ acyl carrier protein + fa11coa, Iso-C17:0 CoA Isoheptadecanoyl-CoA  (cytosol)
   Genes: A1WI_RS08510

10. 13-methyl-tetra-decanoyl-ACP[acyl-carrier-protein] transferase (IPDCOATA), EC 2.3.1.180
   13-methyl-tetra-decanoyl-ACP + CoA ⇌ acyl carrier protein + fa3coa,Iso-C15:0 CoA Isopentadecanoyl-CoA  (cytosol)
   Genes: A1WI_RS08510

11. 12-methyl-tridecanoyl-ACP[acyl-carrier-protein] transferase (ITDCOATA), EC 2.3.1.180
   12-methyl-tridecanoyl-ACP + CoA ⇌ acyl carrier protein + fa1coa,Iso-C14:0 CoA Isotetradecanoyl-CoA  (cytosol)
   Genes: A1WI_RS08510

12. 3-methylbutanoyl-CoA[acyl-carrier-protein] transferase (IVCOATA), EC 2.3.1.180
   acyl carrier protein + Isovaleryl-CoA ⇌ 3-methylbutanoyl-ACP,isovaleryl-ACP + CoA  (cytosol)
   Genes: A1WI_RS08510

13. hexadecanoyl-ACP[acyl-carrier-protein] transferase (PMTCOATA), EC 2.3.1.180
   CoA + Palmitoyl-ACP (n-C16:0ACP) ⇌ acyl carrier protein + Palmitoyl-CoA (n-C16:0CoA)  (cytosol)
   Genes: A1WI_RS08510

14. stearyl-ACP[acyl-carrier-protein] transferase (STCOATA), EC 2.3.1.180
   CoA + Octadecanoyl-ACP (n-C18:0ACP) ⇌ acyl carrier protein + Stearoyl-CoA (n-C18:0CoA)  (cytosol)
   Genes: A1WI_RS08510

15. tetradecanoyl-ACP[acyl-carrier-protein] transferase (TDCOATA), EC 2.3.1.180
   CoA + Myristoyl-ACP (n-C14:0ACP) ⇌ acyl carrier protein + Tetradecanoyl-CoA (n-C14:0CoA)  (cytosol)
   Genes: A1WI_RS08510

16. myristoyl-1-acylglycerol-3-phosphate O-acyltransferase (ACOAAGPAT140), EC 2.3.1.51
   1-tetradecanoyl-sn-glycerol 3-phosphate + Tetradecanoyl-CoA (n-C14:0CoA) → CoA + 1,2-ditetradecanoyl-sn-glycerol 3-phosphate  (cytosol)
   Genes: WP_000965712.1 or A1WI_RS14315

17. CDP-diacylglycerol synthetase (n-C14:0) (DASYN140), EC 2.7.7.41
   CTP + H+ + 1,2-ditetradecanoyl-sn-glycerol 3-phosphate → CDP-1,2-ditetradecanoylglycerol + Diphosphate  (cytosol)
   Genes: A1WI_RS07175 or A1WI_RS20520

18. CDP-Diacylglycerol pyrophostatase (n-C14:0) (CDAPPA140), EC 3.6.1.26
   CDP-1,2-ditetradecanoylglycerol + H2O → CMP + 2 H+ + 1,2-ditetradecanoyl-sn-glycerol 3-phosphate  (cytosol)
   Genes: A1WI_RS19210 or WP_016242806.1

19. Phosphatidylglycerol synthase (n-C14:0) (PGSA140), EC 2.7.8.5
   CDP-1,2-ditetradecanoylglycerol + Glycerol 3-phosphate → CMP + H+ + Phosphatidylglycerophosphate (ditetradecanoyl, n-C14:0)  (cytosol)
   Genes: A1WI_RS04505 or WP_001160187.1 or A1WI_RS07180

20. phosphatidylglycerol phosphate phosphatase (n-C14:0) (PGPP140), EC 3.1.3.27
   H2O + Phosphatidylglycerophosphate (ditetradecanoyl, n-C14:0) → Phosphatidylglycerol (ditetradecanoyl, n-C14:0) + phosphate  (cytosol)
   Genes: (WP_000154044.1 or A1WI_RS00995) or (WP_001256530.1 or A1WI_RS07590)

21. myristoyl-cardiolipin synthase (CLPNS140), EC 2.7.8.-
   2 Phosphatidylglycerol (ditetradecanoyl, n-C14:0) ⇌ cardiolipin (tetratetradecanoyl, n-C14:0) + Glycerol  (cytosol)
   Genes: A1WI_RS02900 or A1WI_RS07775

22. palmitoyl-cardiolipin synthase (CLPNS160), EC 2.7.8.-
   2 Phosphatidylglycerol (dihexadecanoyl, n-C16:0) ⇌ cardiolipin (tetrahexadecanoyl, n-C16:0) + Glycerol  (cytosol)
   Genes: A1WI_RS02900 or A1WI_RS07775

23. stearoyl-cardiolipin synthase (CLPNS180), EC 2.7.8.-
   2 Phosphatidylglycerol (dioctadecanoyl, n-C18:0) ⇌ cardiolipin (tetraoctadecanoyl, n-C18:0) + Glycerol  (cytosol)
   Genes: A1WI_RS07775 or A1WI_RS02900

24. anteisopentadecanoyl-cardiolipin synthase (CLPNSAI15), EC 2.7.8.-
   2 Phosphatidylglycerol (12-methyl-tetradecanoyl, anteiso-C15) ⇌ cardiolipin (12-methyl-tetradecanoyl, anteiso-C15) + Glycerol  (cytosol)
   Genes: A1WI_RS02900 or A1WI_RS07775

25. anteisoheptadecanoyl-cardiolipin synthase (CLPNSAI17), EC 2.7.8.-
   2 Phosphatidylglycerol (14-methyl-hexadecanoyl, anteiso-C17) ⇌ cardiolipin (14-methyl-hexadecanoyl, anteiso-C17) + Glycerol  (cytosol)
   Genes: A1WI_RS02900 or A1WI_RS07775

26. isotetradecanoyl-cardiolipin synthase (CLPNSI14), EC 2.7.8.-
   2 Phosphatidylglycerol (12-methyltridecanoyl, iso-C14) ⇌ cardiolipin (12-methyl-tridecanoyl, iso-C14) + Glycerol  (cytosol)
   Genes: A1WI_RS02900 or A1WI_RS07775

27. isopentadecanoyl-cardiolipin synthase (CLPNSI15), EC 2.7.8.-
   2 Phosphatidylglycerol (13-methyltetradecanoyl, iso-C15) ⇌ cardiolipin (13-methyl-tetradecanoyl, iso-C15) + Glycerol  (cytosol)
   Genes: A1WI_RS02900 or A1WI_RS07775

28. isohexadecanoyl-cardiolipin synthase (CLPNSI16), EC 2.7.8.-
   2 Phosphatidylglycerol (14-methylpentadecanoyl, iso-C16) ⇌ cardiolipin (14-methyl-pentadecanoyl, iso-C16) + Glycerol  (cytosol)
   Genes: A1WI_RS02900 or A1WI_RS07775

29. isoheptadecanoyl-cardiolipin synthase (CLPNSI17), EC 2.7.8.-
   2 Phosphatidylglycerol (15-methyl-hexadecanoyl, iso-C17) ⇌ cardiolipin (15-methyl-hexadecanoyl, iso-C17) + Glycerol  (cytosol)
   Genes: A1WI_RS07775 or A1WI_RS02900

30. Glycerol dehydrogenase (GLYCDx), EC 1.1.1.6
   Glycerol + NAD+ → glycerone + H+ + NADH  (cytosol)
   Genes: (A1WI_RS02045 or WP_000374017.1 or A1WI_RS19360 or WP_001572030.1 or A1WI_RS16635) or (WP_000374017.1 or A1WI_RS02045 or WP_001572030.1 or A1WI_RS19360 or A1WI_RS16635)

31. Glycerol Kinase (GLYK), EC 2.7.1.30
   ATP + Glycerol → ADP + Glycerol 3-phosphate + H+  (cytosol)
   Genes: A1WI_RS19250 or WP_000136788.1

32. glycerol-3-phosphate acyltransferase (C12:0) (G3PAT120), EC 2.3.1.15
   Dodecanoyl-ACP (n-C12:0ACP) + Glycerol 3-phosphate → 1-acyl-sn-glycerol 3-phosphate(2-) + acyl carrier protein  (cytosol)
   Genes: (WP_001272796.1 or A1WI_RS23345) or (A1WI_RS14520 and A1WI_RS08520)

33. 1-tetradecanoyl-sn-glycerol 3-phosphate O-acyltransferase (n-C12:0) (AGPAT120), EC 2.3.1.51
   1-acyl-sn-glycerol 3-phosphate(2-) + Dodecanoyl-ACP (n-C12:0ACP) → acyl carrier protein + 1,2-didodecanoyl-sn-glycerol 3-phosphate  (cytosol)
   Genes: WP_000965712.1 or A1WI_RS14315

34. CDP-diacylglycerol synthetase (n-C12:0) (DASYN120), EC 2.7.7.41
   CTP + H+ + 1,2-didodecanoyl-sn-glycerol 3-phosphate → CDP-1,2-didodecanoylglycerol + Diphosphate  (cytosol)
   Genes: A1WI_RS20520 or A1WI_RS07175

35. CDP-Diacylglycerol pyrophostatase (n-C12:0) (CDAPPA120), EC 3.6.1.26
   CDP-1,2-didodecanoylglycerol + H2O → CMP + 2 H+ + 1,2-didodecanoyl-sn-glycerol 3-phosphate  (cytosol)
   Genes: A1WI_RS19210 or WP_016242806.1

36. Phosphatidylglycerol synthase (n-C12:0) (PGSA120), EC 2.7.8.5
   CDP-1,2-didodecanoylglycerol + Glycerol 3-phosphate → CMP + H+ + Phosphatidylglycerophosphate (didodecanoyl, n-C12:0)  (cytosol)
   Genes: A1WI_RS04505 or WP_001160187.1 or A1WI_RS07180

37. phosphatidylglycerol phosphate phosphatase (n-C14:0) (PGPP120), EC 3.1.3.27
   H2O + Phosphatidylglycerophosphate (didodecanoyl, n-C12:0) → Phosphatidylglycerol (didodecanoyl, n-C12:0) + phosphate  (cytosol)
   Genes: (WP_000154044.1 or A1WI_RS00995) or (WP_001256530.1 or A1WI_RS07590)

38. Phosphatidylserine syntase (n-C12:0) (PSSA120), EC 2.7.8.8
   CDP-1,2-didodecanoylglycerol + L-serine → CMP + H+ + phosphatidylserine (didodecanoyl, n-C12:0)  (cytosol)
   Genes: A1WI_RS11730

39. Phosphatidylserine decarboxylase (n-C12:0) (PSD120), EC 4.1.1.65
   H+ + phosphatidylserine (didodecanoyl, n-C12:0) → CO2 + phosphatidylethanolamine (didodecanoyl, n-C12:0)  (cytosol)
   Genes: A1WI_RS22745 or WP_000934926.1

40. Lysophospholipase L1 (2-acylglycerophosphotidate, n-C12:0) (LPLIPAL1A120), EC 3.1.1.5
   1-acyl-sn-glycerol 3-phosphate(2-) + H2O → laurate + Glycerol 3-phosphate + H+  (cytosol)
   Genes: A1WI_RS18495 or WP_000487654.1

41. glycerol-3-phosphate acyltransferase (C14:0) (G3PAT140), EC 2.3.1.15
   Glycerol 3-phosphate + Myristoyl-ACP (n-C14:0ACP) → 1-tetradecanoyl-sn-glycerol 3-phosphate + acyl carrier protein  (cytosol)
   Genes: (WP_001272796.1 or A1WI_RS23345) or (A1WI_RS08520 and A1WI_RS14520)

42. 1-tetradecanoyl-sn-glycerol 3-phosphate O-acyltransferase (n-C14:0) (AGPAT140), EC 2.3.1.51
   1-tetradecanoyl-sn-glycerol 3-phosphate + Myristoyl-ACP (n-C14:0ACP) → acyl carrier protein + 1,2-ditetradecanoyl-sn-glycerol 3-phosphate  (cytosol)
   Genes: WP_000965712.1 or A1WI_RS14315

43. Lysophospholipase L1 (2-acylglycerophosphotidate, n-C14:0) (LPLIPAL1A140), EC 3.1.1.5
   1-tetradecanoyl-sn-glycerol 3-phosphate + H2O → Glycerol 3-phosphate + H+ + tetradecanoate (n-C14:0)  (cytosol)
   Genes: WP_000487654.1 or A1WI_RS18495

44. glycerol-3-phosphate acyltransferase (C14:1) (G3PAT141), EC 2.3.1.15
   Glycerol 3-phosphate + cis-tetradec-7-enoyl-[acyl-carrier protein] (n-C14:1) → 1-tetradec-7-enoyl-sn-glycerol 3-phosphate + acyl carrier protein  (cytosol)
   Genes: (WP_001272796.1 or A1WI_RS23345) or (A1WI_RS08520 and A1WI_RS14520)

45. 1-tetradec-7-enoyl-sn-glycerol 3-phosphate O-acyltransferase (n-C14:1) (AGPAT141), EC 2.3.1.51
   1-tetradec-7-enoyl-sn-glycerol 3-phosphate + cis-tetradec-7-enoyl-[acyl-carrier protein] (n-C14:1) → acyl carrier protein + 1,2-ditetradec-7-enoyl-sn-glycerol 3-phosphate  (cytosol)
   Genes: WP_000965712.1 or A1WI_RS14315

46. CDP-diacylglycerol synthetase (n-C14:1) (DASYN141), EC 2.7.7.41
   CTP + H+ + 1,2-ditetradec-7-enoyl-sn-glycerol 3-phosphate → CDP-1,2-ditetradec-7-enoylglycerol + Diphosphate  (cytosol)
   Genes: A1WI_RS07175 or A1WI_RS20520

47. CDP-Diacylglycerol pyrophostatase (n-C14:1) (CDAPPA141), EC 3.6.1.26
   CDP-1,2-ditetradec-7-enoylglycerol + H2O → CMP + 2 H+ + 1,2-ditetradec-7-enoyl-sn-glycerol 3-phosphate  (cytosol)
   Genes: A1WI_RS19210 or WP_016242806.1

48. Phosphatidylglycerol synthase (n-C14:1) (PGSA141), EC 2.7.8.5
   CDP-1,2-ditetradec-7-enoylglycerol + Glycerol 3-phosphate → CMP + H+ + Phosphatidylglycerophosphate (ditetradec-7-enoyl, n-C14:1)  (cytosol)
   Genes: WP_001160187.1 or A1WI_RS04505 or A1WI_RS07180

49. phosphatidylglycerol phosphate phosphatase (n-C14:1) (PGPP141), EC 3.1.3.27
   H2O + Phosphatidylglycerophosphate (ditetradec-7-enoyl, n-C14:1) → Phosphatidylglycerol (ditetradec-7-enoyl, n-C14:1) + phosphate  (cytosol)
   Genes: (A1WI_RS00995 or WP_000154044.1) or (WP_001256530.1 or A1WI_RS07590)

50. Phosphatidylserine syntase (n-C14:1) (PSSA141), EC 2.7.8.8
   CDP-1,2-ditetradec-7-enoylglycerol + L-serine → CMP + H+ + phosphatidylserine (ditetradec-7-enoyl, n-C14:1)  (cytosol)
   Genes: A1WI_RS11730

51. Phosphatidylserine decarboxylase (n-C14:1) (PSD141), EC 4.1.1.65
   H+ + phosphatidylserine (ditetradec-7-enoyl, n-C14:1) → CO2 + phosphatidylethanolamine (ditetradec-7-enoyl, n-C14:1)  (cytosol)
   Genes: A1WI_RS22745 or WP_000934926.1

52. Lysophospholipase L1 (2-acylglycerophosphotidate, n-C14:1) (LPLIPAL1A141), EC 3.1.1.5
   1-tetradec-7-enoyl-sn-glycerol 3-phosphate + H2O → Glycerol 3-phosphate + H+ + tetradecenoate (n-C14:1)  (cytosol)
   Genes: A1WI_RS18495 or WP_000487654.1

53. glycerol-3-phosphate acyltransferase (C16:0) (G3PAT160), EC 2.3.1.15
   Glycerol 3-phosphate + Palmitoyl-ACP (n-C16:0ACP) → 1-hexadecanoyl-sn-glycerol 3-phosphate + acyl carrier protein  (cytosol)
   Genes: (WP_001272796.1 or A1WI_RS23345) or (A1WI_RS14520 and A1WI_RS08520)

54. palmitoyl-1-acylglycerol-3-phosphate O-acyltransferase (ACOAAGPAT160), EC 2.3.1.51
   1-hexadecanoyl-sn-glycerol 3-phosphate + Palmitoyl-CoA (n-C16:0CoA) → CoA + 1,2-dihexadecanoyl-sn-glycerol 3-phosphate  (cytosol)
   Genes: WP_000965712.1 or A1WI_RS14315

55. CDP-diacylglycerol synthetase (n-C16:0) (DASYN160), EC 2.7.7.41
   CTP + H+ + 1,2-dihexadecanoyl-sn-glycerol 3-phosphate → CDP-1,2-dihexadecanoylglycerol + Diphosphate  (cytosol)
   Genes: A1WI_RS20520 or A1WI_RS07175

56. CDP-Diacylglycerol pyrophostatase (n-C16:0) (CDAPPA160), EC 3.6.1.26
   CDP-1,2-dihexadecanoylglycerol + H2O → CMP + 2 H+ + 1,2-dihexadecanoyl-sn-glycerol 3-phosphate  (cytosol)
   Genes: A1WI_RS19210 or WP_016242806.1

57. Phosphatidylglycerol synthase (n-C16:0) (PGSA160), EC 2.7.8.5
   CDP-1,2-dihexadecanoylglycerol + Glycerol 3-phosphate → CMP + H+ + Phosphatidylglycerophosphate (dihexadecanoyl, n-C16:0)  (cytosol)
   Genes: WP_001160187.1 or A1WI_RS04505 or A1WI_RS07180

58. phosphatidylglycerol phosphate phosphatase (n-C16:0) (PGPP160), EC 3.1.3.27
   H2O + Phosphatidylglycerophosphate (dihexadecanoyl, n-C16:0) → Phosphatidylglycerol (dihexadecanoyl, n-C16:0) + phosphate  (cytosol)
   Genes: (A1WI_RS00995 or WP_000154044.1) or (WP_001256530.1 or A1WI_RS07590)

59. Phosphatidylserine syntase (n-C16:0) (PSSA160), EC 2.7.8.8
   CDP-1,2-dihexadecanoylglycerol + L-serine → CMP + H+ + phosphatidylserine (dihexadecanoyl, n-C16:0)  (cytosol)
   Genes: A1WI_RS11730

60. Phosphatidylserine decarboxylase (n-C16:0) (PSD160), EC 4.1.1.65
   H+ + phosphatidylserine (dihexadecanoyl, n-C16:0) → CO2 + phosphatidylethanolamine (dihexadecanoyl, n-C16:0)  (cytosol)
   Genes: WP_000934926.1 or A1WI_RS22745

61. 1-hexadecanoyl-sn-glycerol 3-phosphate O-acyltransferase (n-C16:0) (AGPAT160), EC 2.3.1.51
   1-hexadecanoyl-sn-glycerol 3-phosphate + Palmitoyl-ACP (n-C16:0ACP) → acyl carrier protein + 1,2-dihexadecanoyl-sn-glycerol 3-phosphate  (cytosol)
   Genes: A1WI_RS14315 or WP_000965712.1

62. Lysophospholipase L1 (2-acylglycerophosphotidate, n-C16:0) (LPLIPAL1A160), EC 3.1.1.5
   1-hexadecanoyl-sn-glycerol 3-phosphate + H2O → Glycerol 3-phosphate + H+ + Hexadecanoate (n-C16:0)  (cytosol)
   Genes: A1WI_RS18495 or WP_000487654.1

63. glycerol-3-phosphate acyltransferase (C16:1) (G3PAT161), EC 2.3.1.15
   Glycerol 3-phosphate + cis-hexadec-9-enoyl-[acyl-carrier protein] (n-C16:1) → 1-hexadec-9-enoyl-sn-glycerol 3-phosphate + acyl carrier protein  (cytosol)
   Genes: (A1WI_RS23345 or WP_001272796.1) or (A1WI_RS14520 and A1WI_RS08520)

64. 1-hexadec-7-enoyl-sn-glycerol 3-phosphate O-acyltransferase (n-C16:1) (AGPAT161), EC 2.3.1.51
   1-hexadec-9-enoyl-sn-glycerol 3-phosphate + cis-hexadec-9-enoyl-[acyl-carrier protein] (n-C16:1) → acyl carrier protein + 1,2-dihexadec-9-enoyl-sn-glycerol 3-phosphate  (cytosol)
   Genes: WP_000965712.1 or A1WI_RS14315

65. CDP-diacylglycerol synthetase (n-C16:1) (DASYN161), EC 2.7.7.41
   CTP + H+ + 1,2-dihexadec-9-enoyl-sn-glycerol 3-phosphate → CDP-1,2-dihexadec-9-enoylglycerol + Diphosphate  (cytosol)
   Genes: A1WI_RS07175 or A1WI_RS20520

66. CDP-Diacylglycerol pyrophostatase (n-C16:1) (CDAPPA161), EC 3.6.1.26
   CDP-1,2-dihexadec-9-enoylglycerol + H2O → CMP + 2 H+ + 1,2-dihexadec-9-enoyl-sn-glycerol 3-phosphate  (cytosol)
   Genes: WP_016242806.1 or A1WI_RS19210

67. Phosphatidylglycerol synthase (n-C16:1) (PGSA161), EC 2.7.8.5
   CDP-1,2-dihexadec-9-enoylglycerol + Glycerol 3-phosphate → CMP + H+ + Phosphatidylglycerophosphate (dihexadec-9-enoyl, n-C16:1)  (cytosol)
   Genes: A1WI_RS07180 or A1WI_RS04505 or WP_001160187.1

68. phosphatidylglycerol phosphate phosphatase (n-C16:1) (PGPP161), EC 3.1.3.27
   H2O + Phosphatidylglycerophosphate (dihexadec-9-enoyl, n-C16:1) → Phosphatidylglycerol (dihexadec-9-enoyl, n-C16:1) + phosphate  (cytosol)
   Genes: (A1WI_RS00995 or WP_000154044.1) or (WP_001256530.1 or A1WI_RS07590)

69. Phosphatidylserine syntase (n-C16:1) (PSSA161), EC 2.7.8.8
   CDP-1,2-dihexadec-9-enoylglycerol + L-serine → CMP + H+ + phosphatidylserine (dihexadec-9-enoyl, n-C16:1)  (cytosol)
   Genes: A1WI_RS11730

70. Phosphatidylserine decarboxylase (n-C16:1) (PSD161), EC 4.1.1.65
   H+ + phosphatidylserine (dihexadec-9-enoyl, n-C16:1) → CO2 + phosphatidylethanolamine (dihexadec-9enoyl, n-C16:1)  (cytosol)
   Genes: WP_000934926.1 or A1WI_RS22745

71. Lysophospholipase L1 (2-acylglycerophosphotidate, n-C16:1) (LPLIPAL1A161), EC 3.1.1.5
   1-hexadec-9-enoyl-sn-glycerol 3-phosphate + H2O → Glycerol 3-phosphate + H+ + Hexadecenoate (n-C16:1)  (cytosol)
   Genes: WP_000487654.1 or A1WI_RS18495

72. glycerol-3-phosphate acyltransferase (C18:0) (G3PAT180), EC 2.3.1.15
   Glycerol 3-phosphate + Octadecanoyl-ACP (n-C18:0ACP) → 1-octadecanoyl-sn-glycerol 3-phosphate + acyl carrier protein  (cytosol)
   Genes: (A1WI_RS23345 or WP_001272796.1) or (A1WI_RS08520 and A1WI_RS14520)

73. stearoyl-1-acylglycerol-3-phosphate O-acyltransferase (ACOAAGPAT180), EC 2.3.1.51
   1-octadecanoyl-sn-glycerol 3-phosphate + Stearoyl-CoA (n-C18:0CoA) → CoA + 1,2-dioctadecanoyl-sn-glycerol 3-phosphate  (cytosol)
   Genes: A1WI_RS14315 or WP_000965712.1

74. CDP-diacylglycerol synthetase (n-C18:0) (DASYN180), EC 2.7.7.41
   CTP + H+ + 1,2-dioctadecanoyl-sn-glycerol 3-phosphate → CDP-1,2-dioctadecanoylglycerol + Diphosphate  (cytosol)
   Genes: A1WI_RS07175 or A1WI_RS20520

75. CDP-Diacylglycerol pyrophostatase (n-C18:0) (CDAPPA180), EC 3.6.1.26
   CDP-1,2-dioctadecanoylglycerol + H2O → CMP + 2 H+ + 1,2-dioctadecanoyl-sn-glycerol 3-phosphate  (cytosol)
   Genes: WP_016242806.1 or A1WI_RS19210

76. Phosphatidylglycerol synthase (n-C18:0) (PGSA180), EC 2.7.8.5
   CDP-1,2-dioctadecanoylglycerol + Glycerol 3-phosphate → CMP + H+ + Phosphatidylglycerophosphate (dioctadecanoyl, n-C18:0)  (cytosol)
   Genes: A1WI_RS07180 or WP_001160187.1 or A1WI_RS04505

77. phosphatidylglycerol phosphate phosphatase (n-C18:0) (PGPP180), EC 3.1.3.27
   H2O + Phosphatidylglycerophosphate (dioctadecanoyl, n-C18:0) → Phosphatidylglycerol (dioctadecanoyl, n-C18:0) + phosphate  (cytosol)
   Genes: (A1WI_RS00995 or WP_000154044.1) or (A1WI_RS07590 or WP_001256530.1)

78. Phosphatidylserine syntase (n-C18:0) (PSSA180), EC 2.7.8.8
   CDP-1,2-dioctadecanoylglycerol + L-serine → CMP + H+ + phosphatidylserine (dioctadecanoyl, n-C18:0)  (cytosol)
   Genes: A1WI_RS11730

79. Phosphatidylserine decarboxylase (n-C18:0) (PSD180), EC 4.1.1.65
   H+ + phosphatidylserine (dioctadecanoyl, n-C18:0) → CO2 + phosphatidylethanolamine (dioctadecanoyl, n-C18:0)  (cytosol)
   Genes: WP_000934926.1 or A1WI_RS22745

80. 1-octadecanoyl-sn-glycerol 3-phosphate O-acyltransferase (n-C18:0) (AGPAT180), EC 2.3.1.51
   1-octadecanoyl-sn-glycerol 3-phosphate + Octadecanoyl-ACP (n-C18:0ACP) → acyl carrier protein + 1,2-dioctadecanoyl-sn-glycerol 3-phosphate  (cytosol)
   Genes: A1WI_RS14315 or WP_000965712.1

81. Lysophospholipase L1 (2-acylglycerophosphotidate, n-C18:0) (LPLIPAL1A180), EC 3.1.1.5
   1-octadecanoyl-sn-glycerol 3-phosphate + H2O → Glycerol 3-phosphate + H+ + octadecanoate (n-C18:0)  (cytosol)
   Genes: A1WI_RS18495 or WP_000487654.1

82. glycerol-3-phosphate acyltransferase (C18:1) (G3PAT181), EC 2.3.1.15
   Glycerol 3-phosphate + cis-octadec-11-enoyl-[acyl-carrier protein] (n-C18:1) → 1-octadec-11-enoyl-sn-glycerol 3-phosphate + acyl carrier protein  (cytosol)
   Genes: (WP_001272796.1 or A1WI_RS23345) or (A1WI_RS08520 and A1WI_RS14520)

83. 1-octadec-7-enoyl-sn-glycerol 3-phosphate O-acyltransferase (n-C18:1) (AGPAT181), EC 2.3.1.51
   1-octadec-11-enoyl-sn-glycerol 3-phosphate + cis-octadec-11-enoyl-[acyl-carrier protein] (n-C18:1) → acyl carrier protein + 1,2-dioctadec-11-enoyl-sn-glycerol 3-phosphate  (cytosol)
   Genes: WP_000965712.1 or A1WI_RS14315

84. CDP-diacylglycerol synthetase (n-C18:1) (DASYN181), EC 2.7.7.41
   CTP + H+ + 1,2-dioctadec-11-enoyl-sn-glycerol 3-phosphate → CDP-1,2-dioctadec-11-enoylglycerol + Diphosphate  (cytosol)
   Genes: A1WI_RS07175 or A1WI_RS20520

85. CDP-Diacylglycerol pyrophostatase (n-C18:1) (CDAPPA181), EC 3.6.1.26
   CDP-1,2-dioctadec-11-enoylglycerol + H2O → CMP + 2 H+ + 1,2-dioctadec-11-enoyl-sn-glycerol 3-phosphate  (cytosol)
   Genes: A1WI_RS19210 or WP_016242806.1

86. Phosphatidylglycerol synthase (n-C18:1) (PGSA181), EC 2.7.8.5
   CDP-1,2-dioctadec-11-enoylglycerol + Glycerol 3-phosphate → CMP + H+ + Phosphatidylglycerophosphate (dioctadec-11-enoyl, n-C18:1)  (cytosol)
   Genes: A1WI_RS07180 or WP_001160187.1 or A1WI_RS04505

87. phosphatidylglycerol phosphate phosphatase (n-C18:1) (PGPP181), EC 3.1.3.27
   H2O + Phosphatidylglycerophosphate (dioctadec-11-enoyl, n-C18:1) → Phosphatidylglycerol (dioctadec-11-enoyl, n-C18:1) + phosphate  (cytosol)
   Genes: (WP_000154044.1 or A1WI_RS00995) or (WP_001256530.1 or A1WI_RS07590)

88. Phosphatidylserine syntase (n-C18:1) (PSSA181), EC 2.7.8.8
   CDP-1,2-dioctadec-11-enoylglycerol + L-serine → CMP + H+ + phosphatidylserine (dioctadec-11-enoyl, n-C18:1)  (cytosol)
   Genes: A1WI_RS11730

89. Phosphatidylserine decarboxylase (n-C18:1) (PSD181), EC 4.1.1.65
   H+ + phosphatidylserine (dioctadec-11-enoyl, n-C18:1) → CO2 + phosphatidylethanolamine (dioctadec-11-enoyl, n-C18:1)  (cytosol)
   Genes: A1WI_RS22745 or WP_000934926.1

90. Lysophospholipase L1 (2-acylglycerophosphotidate, n-C18:1) (LPLIPAL1A181), EC 3.1.1.5
   1-octadec-11-enoyl-sn-glycerol 3-phosphate + H2O → Glycerol 3-phosphate + H+ + octadecenoate (n-C18:1)  (cytosol)
   Genes: WP_000487654.1 or A1WI_RS18495

91. anteisopentadecanoyl-glycerol-3-phosphate O-acyltransferase (G3PATAI15), EC 2.3.1.15
   fa4coa,Anteiso-C15:0 CoA Anteisopentadecanoyl-CoA + Glycerol 3-phosphate + H+ → 1-anteisopentadecanoyl-sn-glycerol 3-phosphate (12-methyl-tetradecanoyl, anteiso-C15) + CoA  (cytosol)
   Genes: (A1WI_RS23345 or WP_001272796.1) or (A1WI_RS08520 and A1WI_RS14520)

92. anteisopentadecanoyl-1-acylglycerol-3-phosphate O-acyltransferase (ACOAAGPATAI15), EC 2.3.1.51
   1-anteisopentadecanoyl-sn-glycerol 3-phosphate (12-methyl-tetradecanoyl, anteiso-C15) + fa4coa,Anteiso-C15:0 CoA Anteisopentadecanoyl-CoA → CoA + H+ + 1,2-dianteisopentadecanoyl-sn-glycerol 3-phosphate (12-methyl-tetradecanoyl, anteiso-C15)  (cytosol)
   Genes: WP_000965712.1 or A1WI_RS14315

93. anteisopentadecanoyl-phosphatidate cytidylyltransferase (DASYNAI15), EC 2.7.7.41
   CTP + H+ + 1,2-dianteisopentadecanoyl-sn-glycerol 3-phosphate (12-methyl-tetradecanoyl, anteiso-C15) → CDP-1,2-dianteisopentadecanoylglycerol (12-methyl-tetradecanoyl, anteiso-C15) + Diphosphate  (cytosol)
   Genes: A1WI_RS07175 or A1WI_RS20520

94. anteisopentadecanoyl-CDPdiacylglycerolsn-glycerol-3-phosphate 3-phosphatidyltransferase (PGSAAI15), EC 2.7.8.5
   CDP-1,2-dianteisopentadecanoylglycerol (12-methyl-tetradecanoyl, anteiso-C15) + Glycerol 3-phosphate → CMP + H+ + Phosphatidylglycerophosphate (12-methyl-tetradecanoyl, anteiso-C15)  (cytosol)
   Genes: A1WI_RS07180 or WP_001160187.1 or A1WI_RS04505

95. anteisopentadecanoyl-Phosphatidylglycerophosphate phosphohydrolase (PGPPAI15), EC 3.1.3.27
   H2O + Phosphatidylglycerophosphate (12-methyl-tetradecanoyl, anteiso-C15) → Phosphatidylglycerol (12-methyl-tetradecanoyl, anteiso-C15) + phosphate  (cytosol)
   Genes: (A1WI_RS00995 or WP_000154044.1) or (A1WI_RS07590 or WP_001256530.1)

96. anteisopentadecanoyl-CDPdiacylglycerol-serine O-phosphatidyltransferase (PSSAAI15), EC 2.7.8.8
   CDP-1,2-dianteisopentadecanoylglycerol (12-methyl-tetradecanoyl, anteiso-C15) + L-serine → CMP + H+ + Phosphatidylserine (12-methyl-tetradecanoyl, anteiso-C15)  (cytosol)
   Genes: A1WI_RS11730

97. anteisopentadecanoyl-phosphatidylserine decarboxylase (PSDAI15), EC 4.1.1.65
   H+ + Phosphatidylserine (12-methyl-tetradecanoyl, anteiso-C15) → CO2 + Phosphatidylethanolamine (12-methyl-tetradecanoyl, anteiso-C15)  (cytosol)
   Genes: WP_000934926.1 or A1WI_RS22745

98. anteisoheptadecanoyl-glycerol-3-phosphate O-acyltransferase (G3PATAI17), EC 2.3.1.15
   fa12coa,Anteiso-C17:0 CoA Anteisoheptadecanoyl-CoA + Glycerol 3-phosphate → 1-anteisoheptadecanoyl-sn-glycerol 3-phosphate (14-methyl-hexadecanoyl, anteiso-C17) + CoA  (cytosol)
   Genes: (A1WI_RS23345 or WP_001272796.1) or (A1WI_RS14520 and A1WI_RS08520)

99. anteisoheptadecanoyl-1-acylglycerol-3-phosphate O-acyltransferase (ACOAAGPATAI17), EC 2.3.1.51
   1-anteisoheptadecanoyl-sn-glycerol 3-phosphate (14-methyl-hexadecanoyl, anteiso-C17) + fa12coa,Anteiso-C17:0 CoA Anteisoheptadecanoyl-CoA → CoA + 1,2-dianteisoheptadecanoyl-sn-glycerol 3-phosphate (14-methyl-hexadecanoyl, anteiso-C17)  (cytosol)
   Genes: A1WI_RS14315 or WP_000965712.1

100. anteisoheptadecanoyl-phosphatidate cytidylyltransferase (DASYNAI17), EC 2.7.7.41
   CTP + H+ + 1,2-dianteisoheptadecanoyl-sn-glycerol 3-phosphate (14-methyl-hexadecanoyl, anteiso-C17) → CDP-1,2-dianteisoheptadecanoylglycerol (14-methyl-hexadecanoyl, anteiso-C17) + Diphosphate  (cytosol)
   Genes: A1WI_RS20520 or A1WI_RS07175

101. anteisoheptadecanoyl-CDPdiacylglycerolsn-glycerol-3-phosphate 3-phosphatidyltransferase (PGSAAI17), EC 2.7.8.5
   CDP-1,2-dianteisoheptadecanoylglycerol (14-methyl-hexadecanoyl, anteiso-C17) + Glycerol 3-phosphate → CMP + H+ + Phosphatidylglycerophosphate (14-methyl-hexadecanoyl, anteiso-C17)  (cytosol)
   Genes: A1WI_RS07180 or WP_001160187.1 or A1WI_RS04505

102. anteisoheptadecanoyl-Phosphatidylglycerophosphate phosphohydrolase (PGPPAI17), EC 3.1.3.27
   H2O + Phosphatidylglycerophosphate (14-methyl-hexadecanoyl, anteiso-C17) → Phosphatidylglycerol (14-methyl-hexadecanoyl, anteiso-C17) + phosphate  (cytosol)
   Genes: (A1WI_RS00995 or WP_000154044.1) or (WP_001256530.1 or A1WI_RS07590)

103. anteisoheptadecanoyl-CDPdiacylglycerol-serine O-phosphatidyltransferase (PSSAAI17), EC 2.7.8.8
   CDP-1,2-dianteisoheptadecanoylglycerol (14-methyl-hexadecanoyl, anteiso-C17) + L-serine → CMP + H+ + Phosphatidylserine (14-methyl-hexadecanoyl, anteiso-C17)  (cytosol)
   Genes: A1WI_RS11730